One subsystem of AGORA2 Escherichia coli 99 0678, a genome-scale metabolic model of Escherichia coli 99 0678, version 2.01: 16 reactions and 31 genes.

reaction | equation | compartment | EC | gene rule | PMID
ADP:alpha-D-aldose-1-phosphate adenylyltransferase | ADP + beta-L-Aldose 1-phosphate ⇌ ADP-aldose + hydrogenphosphate | cytosol | - | WP_001090366.1 | -
Amide hydrolase | Amide + Water ⇌ R total + Ammonium | cytosol | - | BD10_RS01535 or WP_001301638.1 | -
cyclic 2,3-diphosphoglycerate synthase | 2,3-bisphosphonato-D-glycerate(5-) + ATP + proton ⇌ ADP + Cyclic 2,3-bisphospho-D-glycerate + hydrogenphosphate | cytosol | - | BD10_RS07230 or WP_001219242.1 | -
D-Glyceraldehyde 3-phosphate phosphatase | L-arginine + Glyceraldehyde 3-phosphate ⇌ proton + L-N2-(2-Carboxyethyl)arginine + hydrogenphosphate | cytosol | - | BD10_RS04885 or WP_000357265.1 | -
Carboxylic Acid Dissociation | Carbon dioxide + Water ⇌ proton + Bicarbonate | cytosol | 4.2.1.1 | (BD10_RS21700 or WP_000658652.1 or BD10_RS20495) or WP_000651595.1 | -
Peptidylproline Cis-Trans-Isomerase | Peptidylproline-(Omega=0) ⇌ Peptidylproline-(Omega=180) | cytosol | 5.2.1.8 | WP_000861334.1 | -
Aminoacyl-tRNA Aminoacylhydrolase | N-Substituted-Aminoacyl-tRNA + Water → N-Substituted-Amino-Acid + tRNA | cytosol | 3.1.1.29 | BD10_RS02215 | -
S-Adenosyl-L-Methionine:2- (3-Carboxy-3-Aminopropyl)-L-Histidine Methyltransferase | Peptide-2-[3-Carboxy-3-(Methylammonio)Propyl]-L-Histidine + S-Adenosyl-L-homocysteine + proton ⇌ Peptide-2-(3-Carboxy-3-Aminopropyl)-L-Histidine + S-Adenosyl-L-methionine | cytosol | 2.1.1.98 | WP_000068725.1 or BD10_RS16800 or WP_000838077.1 | -
alcohol:NAD+ oxidoreductase | 2-Hydroxymethylnaphthalene + Nicotinamide adenine dinucleotide ⇌ 2-Naphthaldehyde + proton + Nicotinamide adenine dinucleotide - reduced | cytosol | - | BD10_RS23705 or BD10_RS23330 or BD10_RS20555 or BD10_RS22900 or BD10_RS15225 | -
alcohol:NAD+ oxidoreductase | 1-Hydroxymethylnaphthalene + Nicotinamide adenine dinucleotide ⇌ 1-Naphthaldehyde + proton + Nicotinamide adenine dinucleotide - reduced | cytosol | - | BD10_RS23705 or BD10_RS23330 or BD10_RS20555 or BD10_RS15225 or BD10_RS22900 | -
Orthophosphoric-monoester phosphohydrolase (alkaline optimum) | Water + Phosphate monoester ⇌ proton + alcohol + hydrogenphosphate | cytosol | - | WP_000114286.1 or WP_000985542.1 | -
NAD+:peptide-diphthamide N-(ADP-D-ribosyl)transferase | Nicotinamide adenine dinucleotide + Peptide diphthamide ⇌ proton + Nicotinamide + Peptide N-(ADP-D-ribosyl)diphthamide | cytosol | - | BD10_RS22405 or WP_000477811.1 | -
primary_alcohol:NAD+ oxidoreductase | Primary alcohol + Nicotinamide adenine dinucleotide ⇌ Aldehyde + proton + Nicotinamide adenine dinucleotide - reduced | cytosol | - | BD10_RS23705 or BD10_RS15225 or BD10_RS22900 or BD10_RS20555 or BD10_RS23330 | -
[Acetyl-CoA carboxylase] phosphate phosphohydrolase | [Acetyl-CoA carboxylase] phosphate + Water ⇌ [Acetyl-CoA carboxylase] + proton + hydrogenphosphate | cytosol | - | WP_000057871.1 or WP_000482901.1 | -
Peroxidase (Multiple Substrates) | Hydrogen peroxide + methanol → formaldehyde + 2 Water | cytosol | 1.11.1.21, 1.11.1.6, 1.11.1.7 | (BD10_RS20965 or BD10_RS01605 or BD10_RS12825 or WP_000488340.1) or (BD10_RS01605 or BD10_RS20965) | -
Secondary_alcohol:NAD+ oxidoreductase | Secondary alcohol + Nicotinamide adenine dinucleotide ⇌ proton + Ketone + Nicotinamide adenine dinucleotide - reduced | cytosol | - | BD10_RS15225 or BD10_RS22900 or BD10_RS23330 or BD10_RS20555 or BD10_RS23705 | -

Genes: WP_001090366.1, BD10_RS01535, WP_001301638.1, BD10_RS07230, WP_001219242.1, BD10_RS04885, WP_000357265.1, BD10_RS21700, WP_000658652.1, BD10_RS20495, WP_000651595.1, WP_000861334.1, BD10_RS02215, WP_000068725.1, BD10_RS16800, WP_000838077.1, BD10_RS23705, BD10_RS23330, BD10_RS20555, BD10_RS22900, BD10_RS15225, WP_000114286.1, WP_000985542.1, BD10_RS22405, WP_000477811.1, WP_000057871.1, WP_000482901.1, BD10_RS20965, BD10_RS01605, BD10_RS12825, WP_000488340.1

Subsystem: Miscellaneous